Central Metabolism in an organism or community that the file does not name
Subsystem of SRR9274610.asm1 (Gibbons-Lab/2021_microbiome_course_data), a genome-scale metabolic model of an organism or community that the file does not name. It holds 7 reactions and 8 genes.
The model file names no subsystems; reactions are grouped by the subsystem or pathway that their identifiers have in BiGG, VMH, KEGG or MetaCyc, so a group may be only a fragment of its pathway.

1. 1,3-propanediol dehydrogenase (13PPDH), EC 1.1.1.202
   3-Hydroxypropanal + H+ + NADH <=> 1,3-Propanediol + NAD+  (cytosol)
   Genes: k141_122_29

2. Isobutyryl-CoA mutase (IBTMr), EC 5.4.99.13
   Butanoyl-CoA <=> Isobutyryl-CoA  (cytosol)
   Genes: k141_88_49

3. Inositol 2-dehydrogenase (INS2D), EC 1.1.1.18
   Myo-Inositol + NAD+ => 2-Inosose + H+ + NADH  (cytosol)
   Genes: k141_104_262

4. 3-oxoacid CoA-transferase (Succinyl-CoA: acetoacetate) (OCOAT1), EC 2.8.3.5
   Acetoacetate + Succinyl-CoA <=> Acetoacetyl-CoA + Succinate  (cytosol)
   Genes: k141_23_57

5. Fumarate reductase / succinate dehydrogenase (irreversible) (periplasmic, membrane potential dissipating) (FRD2rpp)
   2 H+ [periplasm] + Menaquinone 8 [cytosol] + Succinate [cytosol] => Fumarate [cytosol] + 2 H+ [cytosol] + Menaquinol 8 [cytosol]
   Genes: k141_59_2 and k141_59_3 and k141_59_4

6. Pyruvate,phosphate dikinase. (PPDK), EC 2.7.9.1
   ATP + Phosphate + Pyruvate => AMP + H+ + Phosphoenolpyruvate + Diphosphate  (cytosol)
   Genes: k141_125_330

7. Vinylacetyl-CoA Delta-isomerase (VACOAI), EC 5.3.3.3
   Vinylacetyl-CoA <=> Crotonoyl-CoA  (cytosol)